One subsystem of KBase model GCF_000008625.1, a genome-scale metabolic model of Aquifex aeolicus VF5: 9 reactions and 7 genes.
The model file names no subsystems; reactions are grouped by the subsystem or pathway that their identifiers have in BiGG, VMH, KEGG or MetaCyc, so a group may be only a fragment of its pathway.

reaction | equation | compartment | EC | gene rule | PMID
(S)-2-Aceto-2-hydroxybutanoate:NADP+ oxidoreductase (isomerizing) | 2-Aceto-2-hydroxybutanoate <-> (R)-3-Hydroxy-3-methyl-2-oxopentanoate | cytosol | 1.1.1.86, 5.4.99.3 | aq_1245 | -
(R)-2,3-Dihydroxy-3-methylpentanoate:NADP+ oxidoreductase (isomerizing) | NADP + 2,3-Dihydroxy-3-methylvalerate <-> NADPH + H+ + (R)-3-Hydroxy-3-methyl-2-oxopentanoate | cytosol | 1.1.1.86 | aq_1245 | -
L-Valine:pyruvate aminotransferase | Pyruvate + L-Valine <-> L-Alanine + 3-Methyl-2-oxobutanoate | cytosol | 2.6.1.66 | aq_421 | -
acetyl-CoA:3-methyl-2-oxobutanoate C-acetyltransferase (thioester-hydrolysing, carboxymethyl-forming) | H2O + Acetyl-CoA + 3-Methyl-2-oxobutanoate -> CoA + H+ + 2-Isopropylmalate | cytosol | 2.3.3.13, 4.1.3.12 | aq_2090 | -
2-Isopropylmalate hydro-lyase | 2-Isopropylmalate <-> H2O + 2-Isopropylmaleate | cytosol | 4.2.1.33 | aq_1398 or aq_940 or (aq_1398 and aq_940) | -
3-Isopropylmalate hydro-lyase | 3-Isopropylmalate <-> H2O + 2-Isopropylmaleate | cytosol | 4.2.1.33 | aq_1398 or aq_940 or (aq_1398 and aq_940) | -
3-Isopropylmalate:NAD+ oxidoreductase | NAD + 3-Isopropylmalate <-> NADH + H+ + 2-isopropyl-3-oxosuccinate | cytosol | 1.1.1.85 | aq_244 | -
(R)-2,3-Dihydroxy-3-methylpentanoate hydro-lyase | 2,3-Dihydroxy-3-methylvalerate -> H2O + 3MOP | cytosol | 4.2.1.9 | aq_837 | -
(R)-2,3-Dihydroxy-3-methylbutanoate:NADP+ oxidoreductase (isomerizing) | NADP + 2,3-Dihydroxy-isovalerate <-> NADPH + H+ + 2-Oxo-3-hydroxyisovalerate | cytosol | 1.1.1.86 | aq_1245 | -

Genes: aq_2090, aq_1245, aq_421, aq_1398, aq_940, aq_244, aq_837

Subsystem: Valine, leucine and isoleucine biosynthesis